Phosphatidylcholine Biosynthesis PC(18:3(6Z,9Z,12Z)/15:0) (SMP0166459, PW168128)

Organism: Rattus norvegicus
Category: Metabolite Pathway / Metabolic
Propagated by homology from PW015349

Reactions among these elements:
1. Ethanolamine + Adenosine triphosphate => O-Phosphoethanolamine + Adenosine diphosphate + Hydrogen Ion; enzyme: Choline/ethanolamine kinase (Chka)
2. Cytidine triphosphate + O-Phosphoethanolamine => Pyrophosphate + CDP-ethanolamine; enzyme: Ethanolamine-phosphate cytidylyltransferase (Pcyt2)
3. CDP-ethanolamine + DG(18:3(6Z,9Z,12Z)/15:0/0:0) => Cytidine monophosphate + PE(18:3(6Z,9Z,12Z)/15:0); enzyme: Choline/ethanolaminephosphotransferase
4. S-Adenosylmethionine + PE(18:3(6Z,9Z,12Z)/15:0) => S-Adenosylhomocysteine + PE-NMe(18:3(6Z,9Z,12Z)/15:0); enzyme: Phosphatidylethanolamine N-methyltransferase
5. PE-NMe(18:3(6Z,9Z,12Z)/15:0) + S-Adenosylmethionine => PE-NMe2(18:3(6Z,9Z,12Z)/15:0) + S-Adenosylhomocysteine; enzyme: Phosphatidylethanolamine N-methyltransferase
6. S-Adenosylmethionine + PE-NMe2(18:3(6Z,9Z,12Z)/15:0) => S-Adenosylhomocysteine + PC(18:3(6Z,9Z,12Z)/15:0); enzyme: Phosphatidylethanolamine N-methyltransferase
7. Choline + Adenosine triphosphate => Phosphorylcholine + Adenosine diphosphate; enzyme: Choline/ethanolamine kinase (Chka)
8. Phosphorylcholine + Cytidine triphosphate + Hydrogen Ion => CDP-Choline + Pyrophosphate; enzyme: Choline-phosphate cytidylyltransferase (Pcyt1a)
9. CDP-Choline + DG(18:3(6Z,9Z,12Z)/15:0/0:0) => Cytidine monophosphate + Hydrogen Ion + PC(18:3(6Z,9Z,12Z)/15:0); enzyme: Choline/ethanolaminephosphotransferase
10. Phosphorylcholine => CDP-Choline; enzyme: Choline-phosphate cytidylyltransferase A (Pcyt2)
11. PS(18:3(6Z,9Z,12Z)/15:0) => PE(18:3(6Z,9Z,12Z)/15:0) + Carbon dioxide; enzyme: Phosphatidylserine decarboxylase

Proteins:
Ethanolamine-phosphate cytidylyltransferase (Pcyt2, Q6AZ30); Ethanolamine-phosphate cytidylyltransferase (Pcyt2, O88637); Phosphatidylethanolamine N-methyltransferase (Pemt, Q08388); Phosphatidylethanolamine N-methyltransferase (Pemt, Q5BK89); Choline-phosphate cytidylyltransferase; Choline/ethanolamine kinase; Choline/EthanolaminePhosphoTransferase

Genes in the diagram:
Pcyt1b, Etnk2, Selenoi, Pisd

Metabolites:
Adenosine diphosphate; Adenosine triphosphate; Carbon dioxide; CDP-Choline; CDP-ethanolamine; Choline; Cytidine monophosphate; Cytidine triphosphate; DG(18:3(6Z,9Z,12Z)/15:0/0:0); Ethanolamine; Hydrogen Ion; O-Phosphoethanolamine; PC(18:3(6Z,9Z,12Z)/15:0); PE(18:3(6Z,9Z,12Z)/15:0); PE-NMe(18:3(6Z,9Z,12Z)/15:0); PE-NMe2(18:3(6Z,9Z,12Z)/15:0); Phosphorylcholine; PS(18:3(6Z,9Z,12Z)/15:0); Pyrophosphate; S-Adenosylhomocysteine; S-Adenosylmethionine

Description:
Phosphatidylcholines (PC) are a class of phospholipids that incorporate a phosphocholine headgroup into a diacylglycerol backbone. They are the most abundant phospholipid in eukaryotic cell membranes and has both structural and signalling roles. In eukaryotes, there exist two phosphatidylcholine biosynthesis pathways: the Kennedy pathway and the methylation pathway. The Kennedy pathway begins with the direct phosphorylation of free choline into phosphocholine followed by conversion into CDP-choline and subsequently phosphatidylcholine. It is the major synthesis route in animals. The methylation pathway involves the 3 successive methylations of phosphatidylethanolamine to form phosphatidylcholine. The first reaction of the Kennedy pathway involves the cytosol-localized enzyme choline/ethanolamine kinase catalyzing the conversion of choline into phosphocholine. Second, choline-phosphate cytidylyltransferase, localized to the endoplasmic reticulum membrane, catalyzes the conversion of phosphocholine to CDP-choline. Last, choline/ethanolaminephosphotransferase catalyzes phosphatidylcholine biosynthesis from CDP-choline. It requires either magnesium or manganese ions as cofactors. A parallel Kennedy pathway forms phosphatidylethanolamine from ethanolamine - the only difference being a different enzyme, ethanolamine-phosphate cytidylyltransferase, catalyzing the second step. Phosphatidylethanolamine is also synthesized from phosphatidylserine in the mitochondrial membrane by phosphatidylserine decarboxylase. Phosphatidylethanolamine funnels into the methylation pathway in which phosphatidylethanolamine N-methyltransferase (PEMT) then catalyzes three sequential N-methylation steps to convert phosphatidylethanolamine to phosphatidylcholine. PEMT uses S-adenosyl-L-methionine as a methyl donor.

References:
PMID 10493918, PMID 15489334, PMID 22673903, PMID 15057822, PMID 15632090